Thiamine metabolism in Campylobacter fetus subsp. fetus
Subsystem of 32019.101 (emmamglass/PATHGENN), a genome-scale metabolic model of Campylobacter fetus subsp. fetus. It holds 7 reactions and 9 genes.
The model file names no subsystems; reactions are grouped by the subsystem or pathway that their identifiers have in BiGG, VMH, KEGG or MetaCyc, so a group may be only a fragment of its pathway.
The model names genes by KEGG entries, such as cft:CFF04554_0264. These are probably homologs, not this organism's own genes.

1. 1-Deoxy-D-Xylulose-5-Phosphate Synthase (rxn27845_c), EC 2.2.1.7
   Pyruvate + H+ + Glyceraldehyde3-phosphate => 1-deoxy-D-xylulose5-phosphate + CO2  (cytosol)
   Genes: cft:CFF04554_0264

2. Hydroxymethylpyrimidine Kinase (Phosphorylating) (rxn28046_c), EC 2.7.1.49
   Toxopyrimidine + ATP <=> ADP + H+ + 4-Amino-5-phosphomethyl-2-methylpyrimidine  (cytosol)
   Genes: cff:CFF8240_0969

3. Hydroxymethylpyrimidine Phosphokinase (rxn28109_c), EC 2.7.4.7
   4-Amino-5-phosphomethyl-2-methylpyrimidine + ATP <=> ADP + 4-Amino-2-methyl-5-diphosphomethylpyrimidine  (cytosol)
   Genes: cff:CFF8240_0969

4. Tmp-Ppase (rxn29006_c), EC 2.5.1.3
   4-Methyl-5--2-phosphoethyl-thiazole + 4-Amino-2-methyl-5-diphosphomethylpyrimidine + H+ <=> PPi + Thiamine phosphate  (cytosol)
   Genes: cff:CFF8240_1234 or cff:CFF8240_0773 or pbk:Back11_63430

5. Rxnqt-4191.D (rxn33098_c), EC 3.1.3.-, 3.1.3.100, 3.1.3.2
   Thiamine phosphate + H2O => Thiamin + Phosphate + H+  (cytosol)
   Genes: llm:llmg_1854 or psuu:Psuf_007680

6. Thiamin Diphosphate Phosphohydrolase (rxn31790_c), EC 3.6.1.15
   H2O + TPP <=> Phosphate + H+ + Thiamine phosphate  (cytosol)
   Genes: psuu:Psuf_007680

7. ATP:thiamin-phosphate phosphotransferase (rxn38718_c), EC 2.7.4.16
   ATP + Thiamine phosphate => ADP + TPP  (cytosol)
   Genes: cff:CFF8240_0088 or fin:KQS_13370

Genes: cft:CFF04554_0264, llm:llmg_1854, psuu:Psuf_007680, cff:CFF8240_0088, fin:KQS_13370, cff:CFF8240_1234, cff:CFF8240_0773, pbk:Back11_63430, cff:CFF8240_0969